Pathway: Metabolic pathways - Rahnella aquatilis CIP 78.65 = ATCC 33071 (part 7 of 10)
KEGG pathway raq01100
Organism: Rahnella aquatilis CIP 78.65 = ATCC 33071 (Prokaryotes > Bacteria > Enterobacteria > Rahnella)
The steps and any description are KEGG's general ones. This genome's genes are matched to them by orthology.

## Further reactions
- Cadaverine <=> N-Hydroxycadaverine. Cadaverine + FADH2 + Oxygen <=> N-Hydroxycadaverine + FAD + H2O (R13598, EC 1.14.13.-). Catalysed by putrescine/cadaverine/1,3-diaminopropane N-hydroxylase: Rahaq2_2139.
- Malonyl-[acyl-carrier protein] + Hexadecanoyl-[acp] <=> 3-Oxostearoyl-[acp]. Hexadecanoyl-[acp] + Malonyl-[acyl-carrier protein] <=> 3-Oxostearoyl-[acp] + Acyl-carrier protein + CO2 (R07762, EC 2.3.1.179, 2.3.1.41). Catalysed by 3-oxoacyl-[acyl-carrier-protein] synthase I: Rahaq2_0976, Rahaq2_1291; 3-oxoacyl-[acyl-carrier-protein] synthase II: Rahaq2_0062, Rahaq2_0979, Rahaq2_2975, Rahaq2_4485.
- 3-Oxostearoyl-[acp] <=> (3R)-3-Hydroxyoctadecanoyl-[acyl-carrier protein]. 3-Oxostearoyl-[acp] + NADPH + H+ <=> (3R)-3-Hydroxyoctadecanoyl-[acyl-carrier protein] + NADP+ (R07763, EC 1.1.1.100). Catalysed by 3-oxoacyl-[acyl-carrier protein] reductase: Rahaq2_0065, Rahaq2_0978, Rahaq2_1980, Rahaq2_2213, Rahaq2_2977, Rahaq2_4158, Rahaq2_4185.
- (3R)-3-Hydroxyoctadecanoyl-[acyl-carrier protein] <=> (2E)-Octadecenoyl-[acp]. (3R)-3-Hydroxyoctadecanoyl-[acyl-carrier protein] <=> (2E)-Octadecenoyl-[acp] + H2O (R07764, EC 2.3.1.-, 4.2.1.-). Catalysed by 3-hydroxyacyl-[acyl-carrier-protein] dehydratase: Rahaq2_0937.
- Octanoic acid <=> [Lipoyl-carrier protein E2]-N6-octanoyl-L-lysine. ATP + Octanoic acid + Lipoyl-carrier protein E2 <=> [Lipoyl-carrier protein E2]-N6-octanoyl-L-lysine + AMP + Diphosphate (R12429, EC 6.3.1.20). Catalysed by lipoate---protein ligase: Rahaq2_2845.
- Retinol <=> Retinal. Retinol + NAD+ <=> Retinal + NADH + H+ (R02124, EC 1.1.1.1). Catalysed by S-(hydroxymethyl)glutathione dehydrogenase / alcohol dehydrogenase: Rahaq2_1468; alcohol dehydrogenase, propanol-preferring: Rahaq2_2894.
- CoA <=> Acyl-carrier protein. CoA + Apo-[acyl-carrier protein] <=> Adenosine 3',5'-bisphosphate + Acyl-carrier protein (R01625, EC 2.7.8.7, 2.7.8.-). Catalysed by holo-[acyl-carrier protein] synthase: Rahaq2_3508; 4'-phosphopantetheinyl transferase: Rahaq2_0980.
- Acyl-carrier protein <=> Pantetheine 4'-phosphate. Acyl-carrier protein + H2O <=> Pantetheine 4'-phosphate + Apo-[acyl-carrier protein] (R01623, EC 3.1.4.14). Catalysed by acyl carrier protein phosphodiesterase: Rahaq2_3464.
- Pantetheine 4'-phosphate <=> Dephospho-CoA. Dephospho-CoA + H2O <=> Pantetheine 4'-phosphate + AMP (R03036, EC 3.6.1.9). Catalysed by nucleoside triphosphate diphosphatase: Rahaq2_0681.
- Acetoacetyl-CoA <=> (S)-3-Hydroxybutanoyl-CoA. (S)-3-Hydroxybutanoyl-CoA + NADP+ <=> Acetoacetyl-CoA + NADPH + H+ (R01976, EC 1.1.1.157). Catalysed by 3-hydroxybutyryl-CoA dehydrogenase: Rahaq2_2101.
- (S)-3-Hydroxybutanoyl-CoA <=> (R)-3-Hydroxybutanoyl-CoA (R03276, EC 5.1.2.3). Catalysed by 3-hydroxyacyl-CoA dehydrogenase / enoyl-CoA hydratase / 3-hydroxybutyryl-CoA epimerase: Rahaq2_1281; 3-hydroxyacyl-CoA dehydrogenase / enoyl-CoA hydratase / 3-hydroxybutyryl-CoA epimerase / enoyl-CoA isomerase: Rahaq2_4267.
- Crotonoyl-CoA <=> Butanoyl-CoA. Butanoyl-CoA + NAD+ <=> Crotonoyl-CoA + NADH + H+ (R01171, EC 1.3.1.44). Catalysed by enoyl-[acyl-carrier protein] reductase / trans-2-enoyl-CoA reductase (NAD+): Rahaq2_4723.
- 3-Oxopropanoate <=> beta-Alanine. beta-Alanine + 2-Oxoglutarate <=> 3-Oxopropanoate + L-Glutamate (R00908, EC 2.6.1.19). Catalysed by 4-aminobutyrate aminotransferase: Rahaq2_4710.
- Propanoyl-CoA <=> Propanoyl phosphate. Propanoyl-CoA + Orthophosphate <=> Propanoyl phosphate + CoA (R00921, EC 2.3.1.8). Catalysed by phosphate acetyltransferase: Rahaq2_1325.
- Propanoyl-CoA <=> 2-Methylacetoacetyl-CoA. Propanoyl-CoA + Acetyl-CoA <=> CoA + 2-Methylacetoacetyl-CoA (R00927, EC 2.3.1.16). Catalysed by acetyl-CoA acyltransferase: Rahaq2_1280, Rahaq2_4268.
- 2,5-Dichloro-4-oxohex-2-enedioate <=> 2,5-Dichloro-carboxymethylenebut-2-en-4-olide. 2,5-Dichloro-carboxymethylenebut-2-en-4-olide + H2O <=> 2,5-Dichloro-4-oxohex-2-enedioate (R06835, EC 3.1.1.45). Catalysed by carboxymethylenebutenolidase: Rahaq2_4284.
- Fumarate <=> L-Aspartate. L-Aspartate <=> Fumarate + Ammonia (R00490, EC 4.3.1.1). Catalysed by aspartate ammonia-lyase: Rahaq2_0426.
- L-Glutamate <=> L-Glutamine. L-Glutamine + H2O <=> L-Glutamate + Ammonia (R00256, EC 3.5.1.2, 6.3.5.5). Catalysed by glutaminase: Rahaq2_3634; carbamoyl-phosphate synthase large subunit: Rahaq2_3872; carbamoyl-phosphate synthase small subunit: Rahaq2_3873.
- 2-Oxoglutaramate <=> 2-Oxoglutarate. 2-Oxoglutaramate + H2O <=> 2-Oxoglutarate + Ammonia (R00269, EC 3.5.1.3). Catalysed by omega-amidase: Rahaq2_1011.
- L-Glutamate <=> D-Glutamate (R00260, EC 5.1.1.3). Catalysed by glutamate racemase: Rahaq2_4405.
- 2-Oxoglutarate <=> L-Glutamate. 2 L-Glutamate + NADP+ <=> L-Glutamine + 2-Oxoglutarate + NADPH + H+ (R00114, EC 1.4.1.13). Catalysed by glutamate synthase (NADPH) large chain: Rahaq2_4058; glutamate synthase (NADPH) small chain: Rahaq2_4059.
- L-Glutamate <=> (S)-1-Pyrroline-5-carboxylate. (S)-1-Pyrroline-5-carboxylate + NAD+ + 2 H2O <=> L-Glutamate + NADH + H+ (R00707, EC 1.2.1.88). Catalysed by RHH-type transcriptional regulator, proline utilization regulon repressor / proline dehydrogenase / delta 1-pyrroline-5-carboxylate dehydrogenase: Rahaq2_2524.
- Glyoxylate <=> 2-Hydroxy-3-oxopropanoate. 2 Glyoxylate <=> 2-Hydroxy-3-oxopropanoate + CO2 (R00013, EC 4.1.1.47). Catalysed by tartronate-semialdehyde synthase: Rahaq2_0311.
- 2-Hydroxy-3-oxopropanoate <=> 2-Dehydro-3-deoxy-D-glucarate. 2-Hydroxy-3-oxopropanoate + Pyruvate <=> 2-Dehydro-3-deoxy-D-glucarate (R03277, EC 4.1.2.20). Catalysed by 2-dehydro-3-deoxyglucarate aldolase: Rahaq2_0674.
- Glyoxylate <=> Glycolate. Glycolate + NADP+ <=> Glyoxylate + NADPH + H+ (R00465, EC 1.1.1.79). Catalysed by glyoxylate/hydroxypyruvate/2-ketogluconate reductase: Rahaq2_0014; glyoxylate/hydroxypyruvate reductase: Rahaq2_1772.
- (4R)-4-Hydroxy-2-oxoglutarate <=> L-erythro-4-Hydroxyglutamate. L-erythro-4-Hydroxyglutamate + 2-Oxoglutarate <=> (4R)-4-Hydroxy-2-oxoglutarate + L-Glutamate (R05052, EC 2.6.1.1). Catalysed by aspartate aminotransferase: Rahaq2_1584.
- L-erythro-4-Hydroxyglutamate <=> L-1-Pyrroline-3-hydroxy-5-carboxylate. L-1-Pyrroline-3-hydroxy-5-carboxylate + NAD+ + 2 H2O <=> L-erythro-4-Hydroxyglutamate + NADH + H+ (R04444, EC 1.2.1.88). Catalysed by RHH-type transcriptional regulator, proline utilization regulon repressor / proline dehydrogenase / delta 1-pyrroline-5-carboxylate dehydrogenase: Rahaq2_2524.
- L-erythro-4-Hydroxyglutamate <=> L-1-Pyrroline-3-hydroxy-5-carboxylate. L-1-Pyrroline-3-hydroxy-5-carboxylate + NADP+ + 2 H2O <=> L-erythro-4-Hydroxyglutamate + NADPH + H+ (R04445, EC 1.2.1.88). Catalysed by RHH-type transcriptional regulator, proline utilization regulon repressor / proline dehydrogenase / delta 1-pyrroline-5-carboxylate dehydrogenase: Rahaq2_2524.
- L-erythro-4-Hydroxyglutamate <=> L-4-Hydroxyglutamate semialdehyde. L-erythro-4-Hydroxyglutamate + NADH + H+ <=> L-4-Hydroxyglutamate semialdehyde + NAD+ + H2O (R05051, EC 1.2.1.88). Catalysed by RHH-type transcriptional regulator, proline utilization regulon repressor / proline dehydrogenase / delta 1-pyrroline-5-carboxylate dehydrogenase: Rahaq2_2524.
- (4R)-4-Hydroxy-2-oxoglutarate <=> L-erythro-4-Hydroxyglutamate. D-Aspartate + (4R)-4-Hydroxy-2-oxoglutarate <=> Oxaloacetate + L-erythro-4-Hydroxyglutamate (R05053, EC 2.6.1.21). Catalysed by D-alanine transaminase: Rahaq2_2501.
- Glycolaldehyde <=> Glycolate. Glycolaldehyde + NAD+ + H2O <=> Glycolate + NADH + H+ (R01333, EC 1.2.1.21). Catalysed by lactaldehyde dehydrogenase / glycolaldehyde dehydrogenase: Rahaq2_4743.
- Pyridoxine <=> Pyridoxine phosphate. ATP + Pyridoxine <=> ADP + Pyridoxine phosphate (R01909, EC 2.7.1.35). Catalysed by pyridoxine kinase: Rahaq2_2797.
- Pyridoxine <=> Pyridoxine phosphate. Pyridoxine + Orthophosphate <=> Pyridoxine phosphate + H2O (R01911, EC 3.1.3.74). Catalysed by sugar-phosphatase / pyridoxal phosphatase: Rahaq2_4337.
- Hydroxypyruvate <=> 2-Hydroxy-3-oxopropanoate (R01394, EC 5.3.1.22). Catalysed by hydroxypyruvate isomerase: Rahaq2_0312.
- Glycine <=> L-2-Amino-3-oxobutanoic acid. Acetyl-CoA + Glycine <=> CoA + L-2-Amino-3-oxobutanoic acid (R00371, EC 2.3.1.29). Catalysed by glycine C-acetyltransferase: Rahaq2_4460.
- Glycine <=> L-Threonine. L-Threonine <=> Glycine + Acetaldehyde (R00751, EC 4.1.2.48). Catalysed by threonine aldolase: Rahaq2_1491.
- L-Threonine <=> L-2-Amino-3-oxobutanoic acid. L-Threonine + NAD+ <=> L-2-Amino-3-oxobutanoic acid + NADH + H+ (R01465, EC 1.1.1.103). Catalysed by threonine 3-dehydrogenase: Rahaq2_4459.
- Ammonia <=> Hydroxylamine. Ammonia + NAD+ + H2O <=> Hydroxylamine + NADH + H+ (R00143, EC 1.7.99.1). Catalysed by hydroxylamine reductase: Rahaq2_1494.
- Ammonia <=> Carbamoyl phosphate. ATP + Ammonia + HCO3- <=> ADP + Carbamoyl phosphate + H2O (R00150, EC 2.7.2.2). Catalysed by carbamate kinase: Rahaq2_0323, Rahaq2_4002.
- Carbamoyl phosphate + Oxamate <=> Oxalureate. Carbamoyl phosphate + Oxamate <=> Orthophosphate + Oxalureate (R02937, EC 2.1.3.5). Catalysed by oxamate carbamoyltransferase: Rahaq2_0996; oxamate carbamoyltransferase subunit AllF: Rahaq2_0320; oxamate carbamoyltransferase subunit AllG: Rahaq2_0321; oxamate carbamoyltransferase subunit AllH: Rahaq2_0322.
- Pyruvate <=> (S)-Lactate. (S)-Lactate + 2 Ferricytochrome c <=> Pyruvate + 2 Ferrocytochrome c + 2 H+ (R00196, EC 1.1.2.3). Catalysed by L-lactate dehydrogenase (cytochrome): Rahaq2_4818.
- Acetate <=> Acetyl adenylate. ATP + Acetate <=> Diphosphate + Acetyl adenylate (R00316, EC 6.2.1.1). Catalysed by acetyl-CoA synthetase: Rahaq2_0411.
- Acetyl adenylate <=> Acetyl-CoA. Acetyl adenylate + CoA <=> AMP + Acetyl-CoA (R00236, EC 6.2.1.1). Catalysed by acetyl-CoA synthetase: Rahaq2_0411.
- Acetaldehyde <=> Acetate. Acetaldehyde + NADP+ + H2O <=> Acetate + NADPH + H+ (R00711, EC 1.2.1.-). Catalysed by aldehyde dehydrogenase: Rahaq2_0055.
- Methylphosphonate <=> alpha-D-Ribose 1-methylphosphonate 5-triphosphate. ATP + Methylphosphonate <=> alpha-D-Ribose 1-methylphosphonate 5-triphosphate + Adenine (R10185, EC 2.7.8.37). Catalysed by alpha-D-ribose 1-methylphosphonate 5-triphosphate synthase subunit PhnL: Rahaq2_0538; alpha-D-ribose 1-methylphosphonate 5-triphosphate synthase subunit PhnI: Rahaq2_0541; alpha-D-ribose 1-methylphosphonate 5-triphosphate synthase subunit PhnH: Rahaq2_0542; alpha-D-ribose 1-methylphosphonate 5-triphosphate synthase subunit PhnG: Rahaq2_0543.
- alpha-D-Ribose 1-methylphosphonate 5-triphosphate <=> alpha-D-Ribose 1-methylphosphonate 5-phosphate. alpha-D-Ribose 1-methylphosphonate 5-triphosphate + H2O <=> alpha-D-Ribose 1-methylphosphonate 5-phosphate + Diphosphate (R10186, EC 3.6.1.63). Catalysed by alpha-D-ribose 1-methylphosphonate 5-triphosphate diphosphatase: Rahaq2_0537.
- alpha-D-Ribose 1-methylphosphonate 5-phosphate <=> alpha-D-Ribose 1,2-cyclic phosphate 5-phosphate. alpha-D-Ribose 1-methylphosphonate 5-phosphate + S-Adenosyl-L-methionine + Reduced acceptor <=> alpha-D-Ribose 1,2-cyclic phosphate 5-phosphate + Methane + L-Methionine + 5'-Deoxyadenosine + Acceptor (R10204, EC 4.7.1.1). Catalysed by alpha-D-ribose 1-methylphosphonate 5-phosphate C-P lyase: Rahaq2_0540.
- D-Ribose 1,5-bisphosphate <=> 5-Phospho-alpha-D-ribose 1-diphosphate. D-Ribose 1,5-bisphosphate + ATP <=> 5-Phospho-alpha-D-ribose 1-diphosphate + ADP (R06836, EC 2.7.4.23). Catalysed by ribose 1,5-bisphosphokinase: Rahaq2_0536.
- Methylglyoxal <=> Pyruvate. Methylglyoxal + NAD+ + H2O <=> Pyruvate + NADH + H+ (R00203, EC 1.2.1.22). Catalysed by lactaldehyde dehydrogenase / glycolaldehyde dehydrogenase: Rahaq2_4743.
- Acetyl phosphate <=> Acetate. Acetyl phosphate + H2O <=> Acetate + Orthophosphate (R00317, EC 3.6.1.7). Catalysed by acylphosphatase: Rahaq2_1619.
- Pyruvate <=> Acetyl-CoA. Acetyl-CoA + Formate <=> CoA + Pyruvate (R00212, EC 2.3.1.54). Catalysed by formate C-acetyltransferase: Rahaq2_1558.
- Pyruvate <=> (R)-Lactate. (R)-Lactate + NAD+ <=> Pyruvate + NADH + H+ (R00704, EC 1.1.1.28). Catalysed by D-lactate dehydrogenase (quinone): Rahaq2_3097; D-lactate dehydrogenase: Rahaq2_2245.
- Pyruvate <=> L-Cysteine. L-Cysteine + H2O <=> Hydrogen sulfide + Pyruvate + Ammonia (R00782, EC 4.4.1.13, 4.4.1.28). Catalysed by cysteine-S-conjugate beta-lyase: Rahaq2_0666; cysteine-S-conjugate beta-lyase: Rahaq2_1784, Rahaq2_1972, Rahaq2_2291; L-cysteine desulfidase: Rahaq2_3420.
- L-Cystine <=> Thiocysteine. L-Cystine + H2O <=> Pyruvate + Ammonia + Thiocysteine (R02408, EC 4.4.1.13). Catalysed by cysteine-S-conjugate beta-lyase: Rahaq2_0666; cysteine-S-conjugate beta-lyase: Rahaq2_1784, Rahaq2_1972, Rahaq2_2291.
- L-Cysteate <=> 3-Sulfopyruvate. L-Cysteate + 2-Oxoglutarate <=> 3-Sulfopyruvate + L-Glutamate (R02433, EC 2.6.1.1). Catalysed by aspartate aminotransferase: Rahaq2_1584.
- L-Cysteate <=> Pyruvate. L-Cysteate + H2O <=> Pyruvate + HSO3- + Ammonia (R07634, EC 4.4.1.25). Catalysed by L-cysteate sulfo-lyase: Rahaq2_2422.
- Pyruvate <=> D-Alanine. D-Alanine + 2-Oxoglutarate <=> Pyruvate + D-Glutamate (R01148, EC 2.6.1.21). Catalysed by D-alanine transaminase: Rahaq2_2501.
- D-Alanine <=> D-Alanyl-D-alanine. ATP + 2 D-Alanine <=> ADP + Orthophosphate + D-Alanyl-D-alanine (R01150, EC 6.3.2.4). Catalysed by D-alanine-D-alanine ligase: Rahaq2_3089, Rahaq2_3824.
- Pyruvate <=> D-Alanine. D-Amino acid + Pyruvate <=> 2-Oxo acid + D-Alanine (R01344, EC 2.6.1.21). Catalysed by D-alanine transaminase: Rahaq2_2501.
- Pyruvate <=> Mercaptopyruvate. Mercaptopyruvate + Thioredoxin <=> Hydrogen sulfide + Pyruvate + Thioredoxin disulfide (R03105, EC 2.8.1.2). Catalysed by thiosulfate/3-mercaptopyruvate sulfurtransferase: Rahaq2_2424, Rahaq2_3495.
- L-Cysteine <=> D-Cysteine (R00903, EC 5.1.1.10). Catalysed by amino-acid racemase: Rahaq2_1206.
- D-Cysteine <=> Pyruvate. D-Cysteine + H2O <=> Hydrogen sulfide + Ammonia + Pyruvate (R01874, EC 4.4.1.15). Catalysed by D-cysteine desulfhydrase: Rahaq2_2528.
- Pyruvate <=> Acetate. Pyruvate + Ubiquinone + H2O <=> Acetate + Ubiquinol + CO2 (R03145, EC 1.2.5.1). Catalysed by pyruvate dehydrogenase (quinone): Rahaq2_1492.
- 3-Sulfinylpyruvate <=> 3-Sulfino-L-alanine. 3-Sulfino-L-alanine + 2-Oxoglutarate <=> 3-Sulfinylpyruvate + L-Glutamate (R02619, EC 2.6.1.1). Catalysed by aspartate aminotransferase: Rahaq2_1584.
- L-Cysteine + [Enzyme]-cysteine <=> [Enzyme]-S-sulfanylcysteine. [Enzyme]-cysteine + L-Cysteine <=> [Enzyme]-S-sulfanylcysteine + L-Alanine (R07460, EC 2.8.1.7). Catalysed by cysteine desulfurase: Rahaq2_1105, Rahaq2_5101.
- Pyruvate <=> (R)-Lactate. (R)-Lactate + Quinone <=> Pyruvate + Hydroquinone (R11591, EC 1.1.5.12). Catalysed by D-lactate dehydrogenase (quinone): Rahaq2_3097.
- Mercaptopyruvate <=> L-Cysteine. L-Cysteine + 2-Oxoglutarate <=> Mercaptopyruvate + Glutamate (R00896, EC 2.6.1.1). Catalysed by aspartate aminotransferase: Rahaq2_1584.
- Phosphoenolpyruvate <=> Pyruvate. Nucleoside triphosphate + Pyruvate <=> NDP + Phosphoenolpyruvate (R02320, EC 2.7.1.40). Catalysed by pyruvate kinase: Rahaq2_2141, Rahaq2_2822.
- Oxaloacetate <=> L-Aspartate. L-Aspartate + H2O + Oxygen <=> Oxaloacetate + Ammonia + Hydrogen peroxide (R00357, EC 1.4.3.16). Catalysed by L-aspartate oxidase: Rahaq2_3520.
- 2-Oxoglutarate <=> Succinyl-CoA. 2-Oxoglutarate + CoA + NAD+ <=> Succinyl-CoA + CO2 + NADH + H+ (R08549, EC 1.2.1.105). Catalysed by 2-oxoglutarate dehydrogenase E1 component: Rahaq2_3180; dihydrolipoyl dehydrogenase: Rahaq2_3799; 2-oxoglutarate dehydrogenase E2 component (dihydrolipoamide succinyltransferase): Rahaq2_3179.
- D-Glutamate <=> D-Glutamine. D-Glutamine + H2O <=> D-Glutamate + Ammonia (R01579, EC 3.5.1.2). Catalysed by glutaminase: Rahaq2_3634.
- L-Glutamine <=> D-Glutamine (R00579, EC 5.1.1.10). Catalysed by amino-acid racemase: Rahaq2_1206.
- Long-chain acyl-[acyl-carrier protein] <=> 5'-Methylthioadenosine. Acyl-[acyl-carrier protein] + S-Adenosyl-L-methionine <=> Acyl-carrier protein + 5'-Methylthioadenosine + N-Acyl-L-homoserine lactone (R08940, EC 2.3.1.184). Catalysed by acyl homoserine lactone synthase: Rahaq2_2658.
- 4-Hydroxybutanoic acid <=> Succinate semialdehyde. 4-Hydroxybutanoic acid + NAD+ <=> Succinate semialdehyde + NADH + H+ (R01644, EC 1.1.1.61). Catalysed by 4-hydroxybutyrate dehydrogenase / sulfolactaldehyde 3-reductase: Rahaq2_4181.
- 2-Methylprop-2-enoyl-CoA <=> (S)-3-Hydroxyisobutyryl-CoA. 2-Methylprop-2-enoyl-CoA + H2O <=> (S)-3-Hydroxyisobutyryl-CoA (R04224, EC 4.2.1.17). Catalysed by 3-hydroxyacyl-CoA dehydrogenase / enoyl-CoA hydratase / 3-hydroxybutyryl-CoA epimerase: Rahaq2_1281; 3-hydroxyacyl-CoA dehydrogenase / enoyl-CoA hydratase / 3-hydroxybutyryl-CoA epimerase / enoyl-CoA isomerase: Rahaq2_4267.
- (S)-3-Hydroxyisobutyrate <=> (S)-Methylmalonate semialdehyde. (S)-3-Hydroxyisobutyrate + NAD+ <=> (S)-Methylmalonate semialdehyde + NADH + H+ (R05066, EC 1.1.1.31). Catalysed by 3-hydroxyisobutyrate dehydrogenase: Rahaq2_2335.
- (9Z,12Z,15Z)-Octadecatrienoic acid <=> Phosphatidylcholine. Phosphatidylcholine + H2O <=> 1-Acyl-sn-glycero-3-phosphocholine + (9Z,12Z,15Z)-Octadecatrienoic acid (R07859, EC 3.1.1.4). Catalysed by phospholipase A1/A2: Rahaq2_4342.
- (9Z,12Z,15Z)-Octadecatrienoic acid <=> Phosphatidylcholine. Phosphatidylcholine + H2O <=> 2-Acyl-sn-glycero-3-phosphocholine + (9Z,12Z,15Z)-Octadecatrienoic acid (R07860, EC 3.1.1.32). Catalysed by phospholipase A1/A2: Rahaq2_4342.
- D-Phenylalanine <=> Phenylpyruvate. D-Phenylalanine + H2O + Quinone <=> Phenylpyruvate + Ammonia + Hydroquinone (R01374, EC 1.4.5.1). Catalysed by D-amino-acid dehydrogenase: Rahaq2_2165.
- D-Phenylalanine <=> Phenylpyruvate. D-Phenylalanine + 2-Oxoglutarate <=> Phenylpyruvate + D-Glutamate (R01582, EC 2.6.1.21). Catalysed by D-alanine transaminase: Rahaq2_2501.
- 3-Fumarylpyruvate <=> Fumarate + Pyruvate. 3-Fumarylpyruvate + H2O <=> Fumarate + Pyruvate (R01085, EC 3.7.1.20). Catalysed by fumarylpyruvate hydrolase: Rahaq2_1811.
- L-Phenylalanine <=> N-Acetyl-L-phenylalanine. Acetyl-CoA + L-Phenylalanine <=> CoA + N-Acetyl-L-phenylalanine (R00693, EC 2.3.1.53). Catalysed by L-phenylalanine/L-methionine N-acetyltransferase: Rahaq2_0207.
- L-Phenylalanine <=> 2-Phenylacetamide. L-Phenylalanine + Oxygen <=> 2-Phenylacetamide + CO2 (R00698, EC 1.11.1.21). Catalysed by catalase-peroxidase: Rahaq2_1928.
- Mandelonitrile <=> Prunasin. Prunasin + H2O <=> Mandelonitrile + D-Glucose (R02558, EC 3.2.1.21). Catalysed by beta-glucosidase: Rahaq2_0584, Rahaq2_2118.
- Prunasin <=> Amygdalin. Prunasin + D-Glucose <=> Amygdalin + H2O (R02985, EC 3.2.1.21). Catalysed by beta-glucosidase: Rahaq2_0584, Rahaq2_2118.
- Isoquercitrin <=> Rutin. Rutin + H2O <=> Isoquercitrin + beta-L-Rhamnose (R13063, EC 3.2.1.40). Catalysed by alpha-L-rhamnosidase: Rahaq2_2217.
- Quercetin <=> Isoquercitrin. Isoquercitrin + H2O <=> Quercetin + beta-D-Glucose (R13065, EC 3.2.1.21). Catalysed by beta-glucosidase: Rahaq2_0584, Rahaq2_2118.
- 4-Coumaryl alcohol <=> p-Hydroxyphenyl lignin (R04007, EC 1.11.1.21). Catalysed by catalase-peroxidase: Rahaq2_1928.
- Coniferyl alcohol <=> Guaiacyl lignin (R02596, EC 1.11.1.21). Catalysed by catalase-peroxidase: Rahaq2_1928.
- Sinapyl alcohol <=> Syringyl lignin (R03919, EC 1.11.1.21). Catalysed by catalase-peroxidase: Rahaq2_1928.
- Itaconate <=> Itaconyl-CoA. ATP + Itaconate + CoA <=> ADP + Orthophosphate + Itaconyl-CoA (R02404, EC 6.2.1.5). Catalysed by succinyl-CoA synthetase alpha subunit: Rahaq2_3177; succinyl-CoA synthetase beta subunit: Rahaq2_3178.
- Glycerone phosphate <=> Methylglyoxal. Glycerone phosphate <=> Methylglyoxal + Orthophosphate (R01016, EC 4.2.3.3). Catalysed by methylglyoxal synthase: Rahaq2_1614.
- D-Ribulose 5-phosphate <=> D-Ribulose. ATP + D-Ribulose <=> ADP + D-Ribulose 5-phosphate (R01526, EC 2.7.1.16, 2.7.1.47). Catalysed by L-ribulokinase: Rahaq2_2430; D-ribulokinase: Rahaq2_1758.
- GTP <=> GMP. GTP + H2O <=> GMP + Diphosphate (R00426, EC 3.6.1.9). Catalysed by nucleoside triphosphate diphosphatase: Rahaq2_0681.
- GTP <=> Guanosine 3'-diphosphate 5'-triphosphate. ATP + GTP <=> AMP + Guanosine 3'-diphosphate 5'-triphosphate (R00429, EC 2.7.6.5). Catalysed by GTP pyrophosphokinase: Rahaq2_0680; GTP diphosphokinase / guanosine-3',5'-bis(diphosphate) 3'-diphosphatase: Rahaq2_4491.
- Guanosine 3'-diphosphate 5'-triphosphate <=> Guanosine 3',5'-bis(diphosphate). Guanosine 3'-diphosphate 5'-triphosphate + H2O <=> Guanosine 3',5'-bis(diphosphate) + Orthophosphate (R03409, EC 3.6.1.11, 3.6.1.40). Catalysed by exopolyphosphatase / guanosine-5'-triphosphate,3'-diphosphate pyrophosphatase: Rahaq2_3354, Rahaq2_4379.
- Guanosine 3',5'-bis(diphosphate) <=> GDP. Guanosine 3',5'-bis(diphosphate) + H2O <=> GDP + Diphosphate (R00336, EC 3.1.7.2). Catalysed by GTP diphosphokinase / guanosine-3',5'-bis(diphosphate) 3'-diphosphatase: Rahaq2_4491.
- GDP <=> GTP. GTP + Pyruvate <=> GDP + Phosphoenolpyruvate (R00430, EC 2.7.1.40). Catalysed by pyruvate kinase: Rahaq2_2141, Rahaq2_2822.
- GTP <=> 3',5'-Cyclic GMP. GTP <=> 3',5'-Cyclic GMP + Diphosphate (R00434, EC 4.6.1.1). Catalysed by adenylate cyclase, class 1: Rahaq2_4354.
- 3',5'-Cyclic GMP <=> GMP. 3',5'-Cyclic GMP + H2O <=> GMP (R01234, EC 3.1.4.17). Catalysed by 3',5'-cyclic-nucleotide phosphodiesterase: Rahaq2_3193.
- GMP <=> Guanosine. ATP + Guanosine <=> ADP + GMP (R01228, EC 2.7.1.73). Catalysed by inosine kinase: Rahaq2_3383.
- Guanine <=> GMP. GMP + Diphosphate <=> Guanine + 5-Phospho-alpha-D-ribose 1-diphosphate (R01229, EC 2.4.2.22, 2.4.2.8). Catalysed by hypoxanthine phosphoribosyltransferase: Rahaq2_3771; xanthine phosphoribosyltransferase: Rahaq2_1031.
- Xanthine <=> Xanthosine 5'-phosphate. Xanthosine 5'-phosphate + Diphosphate <=> Xanthine + 5-Phospho-alpha-D-ribose 1-diphosphate (R02142, EC 2.4.2.22, 2.4.2.8). Catalysed by hypoxanthine phosphoribosyltransferase: Rahaq2_3771; xanthine phosphoribosyltransferase: Rahaq2_1031.
- Xanthosine 5'-phosphate <=> Xanthosine. Xanthosine 5'-phosphate + H2O <=> Xanthosine + Orthophosphate (R02719, EC 3.1.3.5). Catalysed by 5'-nucleotidase: Rahaq2_3218; 5'/3'-nucleotidase: Rahaq2_0700.
- Xanthosine <=> Xanthine. Xanthosine + Orthophosphate <=> Xanthine + alpha-D-Ribose 1-phosphate (R02297, EC 2.4.2.1). Catalysed by purine-nucleoside phosphorylase: Rahaq2_3918; purine/pyrimidine-nucleoside phosphorylase: Rahaq2_3481.
- dGTP <=> dGMP. dGTP + H2O <=> dGMP + Diphosphate (R01855, EC 3.6.1.-). Catalysed by XTP/dITP diphosphohydrolase: Rahaq2_3631.
- dGTP <=> Deoxyguanosine. dGTP + H2O <=> Deoxyguanosine + Triphosphate (R01856, EC 3.1.5.1). Catalysed by dGTPase: Rahaq2_3730.
- Deoxyguanosine <=> dGMP. dGMP + H2O <=> Deoxyguanosine + Orthophosphate (R01968, EC 3.1.3.5, 3.1.3.89). Catalysed by 5'-nucleotidase: Rahaq2_3218; 5'/3'-nucleotidase: Rahaq2_0700; 5'-deoxynucleotidase: Rahaq2_1331.
- Deoxyguanosine <=> Guanine. Deoxyguanosine + Orthophosphate <=> Guanine + 2-Deoxy-D-ribose 1-phosphate (R01969, EC 2.4.2.1). Catalysed by purine-nucleoside phosphorylase: Rahaq2_3918.
- GTP <=> dGTP. GTP + Formate <=> dGTP + CO2 + H2O (R11633, EC 1.1.98.6). Catalysed by ribonucleoside-triphosphate reductase (formate): Rahaq2_0552.
- Dihydrofolate <=> Folate. Dihydrofolate + NAD+ <=> Folate + NADH + H+ (R02235, EC 1.5.1.3). Catalysed by dihydrofolate reductase: Rahaq2_3864.
- Folate <=> Tetrahydrofolate. Tetrahydrofolate + 2 NAD+ <=> Folate + 2 NADH + 2 H+ (R00937, EC 1.5.1.3). Catalysed by dihydrofolate reductase: Rahaq2_3864.
- Tetrahydrofolate <=> 10-Formyltetrahydrofolate. 10-Formyltetrahydrofolate + H2O <=> Formate + Tetrahydrofolate (R00944, EC 3.5.1.10). Catalysed by formyltetrahydrofolate deformylase: Rahaq2_2025.
- Folinic acid <=> 5,10-Methenyltetrahydrofolate. ATP + Folinic acid + H+ <=> ADP + Orthophosphate + 5,10-Methenyltetrahydrofolate (R02301, EC 6.3.3.2). Catalysed by 5-formyltetrahydrofolate cyclo-ligase: Rahaq2_3584.
- Tetrahydrofolate <=> 10-Formyltetrahydrofolate. L-Methionyl-tRNA + 10-Formyltetrahydrofolate <=> Tetrahydrofolate + N-Formylmethionyl-tRNA (R03940, EC 2.1.2.9). Catalysed by methionyl-tRNA formyltransferase: Rahaq2_0394.
- Tetrahydrofolate <=> 5,10-Methenyltetrahydrofolate. 5'-Phosphoribosylglycinamide + 5,10-Methenyltetrahydrofolate + H2O <=> 5'-Phosphoribosyl-N-formylglycinamide + Tetrahydrofolate (R04326, EC 2.1.2.2). Catalysed by phosphoribosylglycinamide formyltransferase 1: Rahaq2_3350.
- Folate <=> Tetrahydrofolate. Tetrahydrofolate + 2 NADP+ <=> Folate + 2 NADPH + 2 H+ (R00940, EC 1.5.1.3). Catalysed by dihydrofolate reductase: Rahaq2_3864.
- Dihydrofolate <=> Folate. Dihydrofolate + NADP+ <=> Folate + NADPH + H+ (R02236, EC 1.5.1.3). Catalysed by dihydrofolate reductase: Rahaq2_3864.
- Thiosulfate <=> Sulfite. Thiosulfate + Cyanide ion <=> Sulfite + Thiocyanate (R01931, EC 2.8.1.1). Catalysed by thiosulfate/3-mercaptopyruvate sulfurtransferase: Rahaq2_2424, Rahaq2_3495; thiosulfate sulfurtransferase: Rahaq2_0235.
- P1,P4-Bis(5'-adenosyl)tetraphosphate <=> ADP. P1,P4-Bis(5'-adenosyl)tetraphosphate + H2O <=> 2 ADP (R00125, EC 3.6.1.41). Catalysed by bis(5'-nucleosyl)-tetraphosphatase (symmetrical): Rahaq2_3863.
- AMP <=> Adenine. AMP + H2O <=> Adenine + D-Ribose 5-phosphate (R00182, EC 3.2.2.4). Catalysed by AMP nucleosidase: Rahaq2_1671; pyrimidine/purine-5'-nucleotide nucleosidase: Rahaq2_0914.
- Adenosine <=> Adenine. Adenosine + Orthophosphate <=> Adenine + alpha-D-Ribose 1-phosphate (R01561, EC 2.4.2.1). Catalysed by purine-nucleoside phosphorylase: Rahaq2_3918; purine-nucleoside/S-methyl-5'-thioadenosine phosphorylase / adenosine deaminase: Rahaq2_0767; purine/pyrimidine-nucleoside phosphorylase: Rahaq2_3481.
- AMP <=> Adenine. AMP + Diphosphate <=> Adenine + 5-Phospho-alpha-D-ribose 1-diphosphate (R00190, EC 2.4.2.7). Catalysed by adenine phosphoribosyltransferase: Rahaq2_3391.
- ATP <=> AMP. ATP + H2O <=> AMP + Diphosphate (R00087, EC 3.6.1.9). Catalysed by nucleoside triphosphate diphosphatase: Rahaq2_0681.
- ATP <=> 3',5'-Cyclic AMP. ATP <=> 3',5'-Cyclic AMP + Diphosphate (R00089, EC 4.6.1.1). Catalysed by adenylate cyclase, class 1: Rahaq2_4354.
- 3',5'-Cyclic AMP <=> AMP. 3',5'-Cyclic AMP + H2O <=> AMP (R00191, EC 3.1.4.17, 3.1.4.53). Catalysed by 3',5'-cyclic-nucleotide phosphodiesterase: Rahaq2_3193; 3',5'-cyclic-AMP phosphodiesterase: Rahaq2_0654, Rahaq2_2329, Rahaq2_3559.
- dATP <=> dADP. dATP + Pyruvate <=> dADP + Phosphoenolpyruvate (R01138, EC 2.7.1.40). Catalysed by pyruvate kinase: Rahaq2_2141, Rahaq2_2822.
- dADP <=> dAMP. ATP + dAMP <=> ADP + dADP (R01547, EC 2.7.4.3). Catalysed by adenylate kinase: Rahaq2_3385.
- dAMP <=> Deoxyadenosine. dAMP + H2O <=> Deoxyadenosine + Orthophosphate (R02088, EC 3.1.3.5, 3.1.3.89). Catalysed by 5'-nucleotidase: Rahaq2_3218; 5'/3'-nucleotidase: Rahaq2_0700; 5'-deoxynucleotidase: Rahaq2_1331.
- Deoxyadenosine <=> Deoxyinosine. Deoxyadenosine + H2O <=> Deoxyinosine + Ammonia (R02556, EC 3.5.4.4). Catalysed by adenosine deaminase: Rahaq2_2290.
- Deoxyadenosine <=> Adenine. Deoxyadenosine + Orthophosphate <=> Adenine + 2-Deoxy-D-ribose 1-phosphate (R02557, EC 2.4.2.1). Catalysed by purine-nucleoside phosphorylase: Rahaq2_3918.
- ATP <=> dATP. ATP + Formate <=> dATP + CO2 + H2O (R11634, EC 1.1.98.6). Catalysed by ribonucleoside-triphosphate reductase (formate): Rahaq2_0552.
